A KEGG organism pathway
Organism: Salmonella enterica subsp. enterica serovar Newport USMARC-S3124.1 (Prokaryotes > Bacteria > Enterobacteria > Salmonella)
Derived from the reference map by orthology, which does not show that the pathway is active here.

Reaction sequence 1
1) L-Aspartate => 4-Phospho-L-aspartate. ATP + L-Aspartate <=> ADP + 4-Phospho-L-aspartate (R00480, EC 2.7.2.4). Catalysed by aspartate kinase: SN31241_5370; bifunctional aspartokinase / homoserine dehydrogenase 1: SN31241_9770; bifunctional aspartokinase / homoserine dehydrogenase 2: SN31241_45850.
2) 4-Phospho-L-aspartate => L-Aspartate 4-semialdehyde. L-Aspartate 4-semialdehyde + Orthophosphate + NADP+ <=> 4-Phospho-L-aspartate + NADPH + H+ (R02291, EC 1.2.1.11). Catalysed by aspartate-semialdehyde dehydrogenase: SN31241_3540.
3) L-Aspartate 4-semialdehyde => (2S,4S)-4-Hydroxy-2,3,4,5-tetrahydrodipicolinate. L-Aspartate 4-semialdehyde + Pyruvate <=> (2S,4S)-4-Hydroxy-2,3,4,5-tetrahydrodipicolinate + H2O (R10147, EC 4.3.3.7). Catalysed by 4-hydroxy-tetrahydrodipicolinate synthase: SN31241_35940.
4) (2S,4S)-4-Hydroxy-2,3,4,5-tetrahydrodipicolinate => 2,3,4,5-Tetrahydrodipicolinate. 2,3,4,5-Tetrahydrodipicolinate + NAD+ + H2O <=> (2S,4S)-4-Hydroxy-2,3,4,5-tetrahydrodipicolinate + NADH + H+ (R04198, EC 1.17.1.8). Catalysed by 4-hydroxy-tetrahydrodipicolinate reductase: SN31241_10440. Alternatively: 2,3,4,5-Tetrahydrodipicolinate + NADP+ + H2O <=> (2S,4S)-4-Hydroxy-2,3,4,5-tetrahydrodipicolinate + NADPH + H+ (R04199, EC 1.17.1.8). Catalysed by 4-hydroxy-tetrahydrodipicolinate reductase: SN31241_10440.
5) 2,3,4,5-Tetrahydrodipicolinate => N-Succinyl-2-L-amino-6-oxoheptanedioate. Succinyl-CoA + 2,3,4,5-Tetrahydrodipicolinate + H2O <=> CoA + N-Succinyl-2-L-amino-6-oxoheptanedioate (R04365, EC 2.3.1.117). Catalysed by 2,3,4,5-tetrahydropyridine-2,6-dicarboxylate N-succinyltransferase: SN31241_12070.
6) N-Succinyl-2-L-amino-6-oxoheptanedioate <=> N-Succinyl-LL-2,6-diaminoheptanedioate. N-Succinyl-LL-2,6-diaminoheptanedioate + 2-Oxoglutarate <=> N-Succinyl-2-L-amino-6-oxoheptanedioate + L-Glutamate (R04475, EC 2.6.1.17). Catalysed by acetylornithine/N-succinyldiaminopimelate aminotransferase: SN31241_4200.
7) N-Succinyl-LL-2,6-diaminoheptanedioate => LL-2,6-Diaminoheptanedioate. N-Succinyl-LL-2,6-diaminoheptanedioate + H2O <=> Succinate + LL-2,6-Diaminoheptanedioate (R02734, EC 3.5.1.18). Catalysed by succinyl-diaminopimelate desuccinylase: SN31241_35880.
8) LL-2,6-Diaminoheptanedioate <=> meso-2,6-Diaminoheptanedioate (R02735, EC 5.1.1.7). Catalysed by diaminopimelate epimerase: SN31241_47800.
9) meso-2,6-Diaminoheptanedioate => L-Lysine. meso-2,6-Diaminoheptanedioate <=> L-Lysine + CO2 (R00451, EC 4.1.1.20). Catalysed by diaminopimelate decarboxylase: SN31241_41260.

Further reactions
  meso-2,6-Diaminoheptanedioate => UDP-N-acetylmuramoyl-L-alanyl-gamma-D-glutamyl-meso-2,6-diaminopimelate. ATP + UDP-N-acetylmuramoyl-L-alanyl-D-glutamate + meso-2,6-Diaminoheptanedioate <=> ADP + Orthophosphate + UDP-N-acetylmuramoyl-L-alanyl-gamma-D-glutamyl-meso-2,6-diaminopimelate (R02788, EC 6.3.2.13). Catalysed by UDP-N-acetylmuramoyl-L-alanyl-D-glutamate--2,6-diaminopimelate ligase: SN31241_11070.
  UDP-N-acetylmuramoyl-L-alanyl-gamma-D-glutamyl-meso-2,6-diaminopimelate => UDP-N-acetylmuramoyl-L-alanyl-D-glutamyl-6-carboxy-L-lysyl-D-alanyl-D-alanine. ATP + UDP-N-acetylmuramoyl-L-alanyl-gamma-D-glutamyl-meso-2,6-diaminopimelate + D-Alanyl-D-alanine <=> ADP + Orthophosphate + UDP-N-acetylmuramoyl-L-alanyl-D-glutamyl-6-carboxy-L-lysyl-D-alanyl-D-alanine (R04617, EC 6.3.2.10). Catalysed by UDP-N-acetylmuramoyl-tripeptide--D-alanyl-D-alanine ligase: SN31241_11080.
  L-Homoserine <=> L-Aspartate 4-semialdehyde. L-Homoserine + NAD+ <=> L-Aspartate 4-semialdehyde + NADH + H+ (R01773, EC 1.1.1.3). Catalysed by bifunctional aspartokinase / homoserine dehydrogenase 1: SN31241_9770; bifunctional aspartokinase / homoserine dehydrogenase 2: SN31241_45850.
  L-Homoserine <=> L-Aspartate 4-semialdehyde. L-Homoserine + NADP+ <=> L-Aspartate 4-semialdehyde + NADPH + H+ (R01775, EC 1.1.1.3). Catalysed by bifunctional aspartokinase / homoserine dehydrogenase 1: SN31241_9770; bifunctional aspartokinase / homoserine dehydrogenase 2: SN31241_45850.

The pathway described above: Lysine biosynthesis - Salmonella enterica subsp. enterica serovar Newport USMARC-S3124.1
KEGG pathway senn00300
Class: Metabolism > Amino acid metabolism

Modules complete in this genome
  Lysine biosynthesis, succinyl-DAP pathway, aspartate => lysine (M00016)
